One subsystem of NP_bin_48_pep (JianfengLiu1/Biohydrogen_GEMs_iMeta), a genome-scale metabolic model of an organism or community that the file does not name: 4 reactions and 6 genes.
The model file names no subsystems; reactions are grouped by the subsystem or pathway that their identifiers have in BiGG, VMH, KEGG or MetaCyc, so a group may be only a fragment of its pathway.

1. Phosphoribosylglycinamide formyltransferase, EC 2.1.2.2
   10-Formyltetrahydrofolate + N1-(5-Phospho-D-ribosyl)glycinamide ⇌ N2-Formyl-N1-(5-phospho-D-ribosyl)glycinamide + H+ + 5,6,7,8-Tetrahydrofolate  (cytosol)
   Rhea 15053, 15054; KEGG R04325; MetaNetX MNXR99623

2. IMP dehydrogenase, EC 1.1.1.205
   H2O + IMP + NAD+ → H+ + NADH + Xanthosine 5'-phosphate  (cytosol)
   Genes: NP_bin_48_GM000158
   Rhea 11708, 11709; KEGG R01130; MetaNetX MNXR100830

3. GMP synthase, EC 6.3.5.2
   ATP + Ammonium + Xanthosine 5'-phosphate → AMP + GMP + 2 H+ + Diphosphate  (cytosol)
   Rhea 18301, 18302; KEGG R01230; MetaNetX MNXR100383

4. YUMP synthetase
   Alpha-D-Ribose 5-phosphate + Uracil ⇌ H2O + Pseudouridine 5 phosphate  (cytosol)
   Genes: NP_bin_48_GM000353 or (NP_bin_48_GM000106 and NP_bin_48_GM000856) or (NP_bin_48_GM000213 and NP_bin_48_GM001154)
   MetaNetX MNXR103310

Subsystem: Purine and Pyrimidine Biosynthesis